AGORA2 Bacillus nov ERR2221302: Vitamin B2 metabolism
Organism: Bacillus nov ERR2221302
11 reactions and 14 genes.

- D-ribulose 5-phosphate(2-) → 3,4-dihydroxy-2-butanone 4-phosphate + Formate + H+ in the cytosol. 3,4-Dihydroxy-2-butanone-4-phosphate synthase (EC 4.1.99.12), encoded by (ERR2221302.contigs.RAST.CDS.5861 or ERR2221302.contigs.RAST.CDS.2631) and ERR2221302.contigs.RAST.CDS.2631.
- 4-(1-D-Ribitylamino)-5-aminouracil + 3,4-dihydroxy-2-butanone 4-phosphate → 6,7-Dimethyl-8-(1-D-ribityl)lumazine + 2 H2O + phosphate in the cytosol. riboflavin synthase (EC 2.5.1.9), encoded by ERR2221302.contigs.RAST.CDS.2632.
- 2 6,7-Dimethyl-8-(1-D-ribityl)lumazine → 4-(1-D-Ribitylamino)-5-aminouracil + Riboflavin in the cytosol. riboflavin synthase (EC 2.5.1.9), encoded by ERR2221302.contigs.RAST.CDS.2630.
- ATP + Riboflavin → ADP + FMN + H+ in the cytosol. Riboflavin Kinase (EC 2.7.1.26), encoded by ERR2221302.contigs.RAST.CDS.5232 and ERR2221302.contigs.RAST.CDS.5232.
- ATP + FMN + H+ → FAD + Diphosphate in the cytosol. FMN Adenylyltransferase (EC 2.7.7.2), encoded by ERR2221302.contigs.RAST.CDS.5232 and ERR2221302.contigs.RAST.CDS.5232.
- 4 Fe2+ + 4 H+ + O2 → 4 Fe3+ + 2 H2O in the cytosol. Ferroxidase (EC 1.16.3.1), encoded by ERR2221302.contigs.RAST.CDS.519 or ERR2221302.contigs.RAST.CDS.3240.
- GTP + 3 H2O → 2,5-Diamino-6-hydroxy-4-(5-phosphoribosylamino)-pyrimidine + Formate + 2 H+ + Diphosphate in the cytosol. GTP cyclohydrolase II (EC 3.5.4.25), encoded by ERR2221302.contigs.RAST.CDS.2631 or ERR2221302.contigs.RAST.CDS.5861.
- 2,5-Diamino-6-hydroxy-4-(5-phosphoribosylamino)-pyrimidine + H2O + H+ → 5-Amino-6-(5-phosphoribosylamino)uracil + Ammonium in the cytosol. diaminohydroxyphosphoribosylaminopyrimidine deaminase (EC 3.5.4.26), encoded by (ERR2221302.contigs.RAST.CDS.5862 or ERR2221302.contigs.RAST.CDS.2629) and (ERR2221302.contigs.RAST.CDS.2629 or ERR2221302.contigs.RAST.CDS.5862).
- 5-Amino-6-(5-phosphoribosylamino)uracil + H+ + NADPH → 5-Amino-6-(5-phosphoribitylamino)uracil + NADP+ in the cytosol. 5-amino-6-(5-phosphoribosylamino)uracil reductase (EC 1.1.1.193), encoded by ERR2221302.contigs.RAST.CDS.5862 or ERR2221302.contigs.RAST.CDS.2629.
- ATP + GTP → AMP + Guanosine 3-diphosphate 5-triphosphate + H+ in the cytosol. GTP diphosphokinase (EC 2.7.6.5), encoded by ERR2221302.contigs.RAST.CDS.3657 or (ERR2221302.contigs.RAST.CDS.5989 or ERR2221302.contigs.RAST.CDS.4722).
- H2O + NMN → phosphate + N-Ribosylnicotinamide in the cytosol. 5-Nucleotidase (dTMP) (EC 3.1.3.35, 3.1.3.5, 3.1.3.89), encoded by ERR2221302.contigs.RAST.CDS.3541 or ERR2221302.contigs.RAST.CDS.2620.

Genes: ERR2221302.contigs.RAST.CDS.5862, ERR2221302.contigs.RAST.CDS.2629, ERR2221302.contigs.RAST.CDS.5861, ERR2221302.contigs.RAST.CDS.2631, ERR2221302.contigs.RAST.CDS.519, ERR2221302.contigs.RAST.CDS.3240, ERR2221302.contigs.RAST.CDS.5232, ERR2221302.contigs.RAST.CDS.3657, ERR2221302.contigs.RAST.CDS.5989, ERR2221302.contigs.RAST.CDS.4722, ERR2221302.contigs.RAST.CDS.3541, ERR2221302.contigs.RAST.CDS.2620, ERR2221302.contigs.RAST.CDS.2632, ERR2221302.contigs.RAST.CDS.2630